Triacylglycerol Metabolism TG(10:0/14:1(9Z)/16:1(9Z)) (SMP0006747, PW007605)

Organism: Saccharomyces cerevisiae
Category: Metabolite Pathway / Metabolic

Reactions and transport:
1. long-chain fatty acyl-CoA + Glycerol 3-phosphate => Coenzyme A + LPA(10:0/0:0); enzyme: Glycerol-3-phosphate O-acyltransferase (GPT2, SCT1); EC 2.3.1.15,2.3.1.42
2. LPA(10:0/0:0) + long-chain fatty acyl-CoA => Coenzyme A + PA(10:0/16:1(9Z)); enzyme: oleoyl-CoA: lysophosphatidate acyltransferase (LOA1, ALE1, TGL4, SLC1, TGL5); EC 2.3.1.23,2.3.1.51
3. PA(10:0/16:1(9Z)) + Water => DG(10:0/16:1(9Z)/0:0) + Phosphate; enzyme: Phosphatidic acid phosphohydrolase 1 (PAH1); EC 3.1.3.4
4. DG(10:0/16:1(9Z)/0:0) + Cytidine triphosphate => PA(10:0/16:1(9Z)) + CDP + Hydrogen Ion; enzyme: CTP-dependent diacylglycerol kinase 1 (DGK1); EC 2.7.1.174
5. DG(10:0/16:1(9Z)/0:0) + long-chain fatty acyl-CoA => Coenzyme A + TG(10:0/14:1(9Z)/16:1(9Z)); enzyme: Diacylglycerol O-acyltransferase 1 (DGA1); EC 2.3.1.20,2.3.1.22
6. TG(10:0/14:1(9Z)/16:1(9Z)) + Water => DG(10:0/16:1(9Z)/0:0) + Hydrogen Ion + Fatty Acid; enzyme: triacylglycerol lipase complex (TGL3, TGL4, TGL5, TGL1, TGL2); EC 3.1.1.13
7. Water + DG(10:0/16:1(9Z)/0:0) => Palmitic acid + MG(14:1(9Z)/0:0/0:0) + Hydrogen Ion; enzyme: Lipase 3 (TGL3); EC 3.1.1.3
8. DG(10:0/16:1(9Z)/0:0) + MG(14:1(9Z)/0:0/0:0) => TG(10:0/14:1(9Z)/16:1(9Z))
9. Water + MG(14:1(9Z)/0:0/0:0) => Glycerol + Palmitic acid + Hydrogen Ion; enzyme: Monoglyceride lipase (YJU3); EC 3.1.1.23
10. long-chain fatty acyl-CoA + Glycerol 3-phosphate => Coenzyme A + LPA(10:0/0:0); enzyme: glycerol-3-phosphate O-acyltransferase / dihydroxyacetone phosphate acyltransferase (GPT2); EC 2.3.1.15,2.3.1.42

Proteins:
Lipase 3 (TGL3, P40308); Lipase 2 (TGL2, P54857); Lipase 5 (TGL5, Q12043); Lipase 4 (TGL4, P36165); Diacylglycerol O-acyltransferase 1 (DGA1, Q08650); Sterol esterase TGL1 (TGL1, P34163); Monoglyceride lipase (YJU3, P28321); Glycerol-3-phosphate O-acyltransferase 2 (GPT2, P36148); Glycerol-3-phosphate O-acyltransferase 1 (SCT1, P32784); acyl-CoA:lyso-phospholipid acyltransferase (ALE1, Q08548); Probable 1-acyl-sn-glycerol-3-phosphate acyltransferase (SLC1, P33333); Lysophosphatidic acid:oleoyl-CoA acyltransferase 1 (LOA1, Q06508); glycerol-3-phosphate O-acyltransferase / dihydroxyacetone phosphate acyltransferase (GPT2, P36148); CTP-dependent diacylglycerol kinase 1 (DGK1, Q12382); Phosphatidic acid phosphohydrolase 1 (PAH1, P32567)

Metabolites:
CDP; Coenzyme A; Cytidine triphosphate; DG(10:0/16:1(9Z)/0:0); Fatty Acid; Glycerol; Glycerol 3-phosphate; Hydrogen Ion; LPA(10:0/0:0); MG(14:1(9Z)/0:0/0:0); PA(10:0/16:1(9Z)); Palmitic acid; Phosphate; TG(10:0/14:1(9Z)/16:1(9Z)); Water; long-chain fatty acyl-CoA

Description:
A triglyceride (TG, triacylglycerol, TAG, or triacylglyceride) is an ester derived from glycerol and three fatty acids. The biosynthesis of triacylglycerol is localized to the endoplasmic reticulum membrane and starts with glycerol 3-phosphate reacting with acyl-CoA through a glycerol-3-phosphate O-acyltransferase resulting in the release of lysophosphatidic acid (LPA). This, in turn, reacts with an acyl-CoA through a lipase complex resulting in the release of CoA and phosphatidic acid. Phosphatidic acid reacts with water through a phosphatidic acid phosphohydrolase 1 resulting in the release of a phosphate and a diacylglycerol. This reaction can be reversed through a CTP-dependent diacylglycerol kinase. The diacylglycerol reacts in the endoplasmic reticulum with an acyl-CoA through a diacylglycerol O-acyltransferase resulting in the release of coenzyme A and a triacylglycerol. Triacylglycerol metabolism begins with a reaction with water through lipase resulting in the release of a fatty acid, hydrogen ion, and a diacylglycerol. Diacylglycerol then reacts with a lipase 3 resulting in the release of a fatty acid and a monoacylglycerol. Monoacylglycerol reacts with monoglyceride lipase resulting in the release of a fatty acid in glycerol.

References:
PMID 10515935, PMID 16916618, PMID 16267052, PMID 22345606, PMID 11544256, PMID 8196765, PMID 24374639, PMID 7608137, PMID 1332308, PMID 9169874, PMID 8972579, PMID 8203164, PMID 8408076, PMID 9169867